The Consensus Genome-Scale Metabolic Model of Yeast (hongzhonglu/digital_cell_course): Transport [c, ce]
Organism: Saccharomyces cerevisiae S288C
31 reactions and 8 genes.

reaction | equation | compartment | EC | gene rule | PMID
(1->3)-beta-D-glucan transport | (1->3)-beta-D-glucan [cell envelope] <-> (1->3)-beta-D-glucan [cytoplasm] | several | - | - | -
choline transport | choline [cell envelope] <-> choline [cytoplasm] | several | - | HNM1 or PNS1 | -
ATP transport, cytoplasm-cell envelope | ATP [cytoplasm] <-> ATP [cell envelope] | several | - | - | -
ADP transport, cytoplasm-cell envelope | ADP [cytoplasm] <-> ADP [cell envelope] | several | - | - | -
H+ transport, cytoplasm-cell envelope | H+ [cytoplasm] <-> H+ [cell envelope] | several | - | - | -
H2O transport, cytoplasm-cell envelope | H2O [cytoplasm] <-> H2O [cell envelope] | several | - | AQY2 or YLL053C or AQY1 | -
phosphate transport, cytoplasm-cell envelope | phosphate [cytoplasm] <-> phosphate [cell envelope] | several | - | PHO87 or PHO90 or PHO84 | -
palmitate transport, cell envelope-cytoplasm | palmitate [cell envelope] <-> palmitate [cytoplasm] | several | - | - | -
palmitoleate transport, cell envelope-cytoplasm | palmitoleate [cell envelope] <-> palmitoleate [cytoplasm] | several | - | - | -
stearate transport, cell envelope-cytoplasm | stearate [cell envelope] <-> stearate [cytoplasm] | several | - | - | -
oleate transport, cell envelope-cytoplasm | oleate [cell envelope] <-> oleate [cytoplasm] | several | - | - | -
icosanoyl-CoA transport, cell envelope-cytoplasm | icosanoyl-CoA [cell envelope] <-> icosanoyl-CoA [cytoplasm] | several | - | - | -
docosanoyl-CoA transport, cell envelope-cytoplasm | docosanoyl-CoA [cell envelope] <-> docosanoyl-CoA [cytoplasm] | several | - | - | -
tetracosanoyl-CoA transport, cell envelope-cytoplasm | tetracosanoyl-CoA [cell envelope] <-> tetracosanoyl-CoA [cytoplasm] | several | - | - | -
hexacosanoyl-CoA transport, cell envelope-cytoplasm | hexacosanoyl-CoA [cell envelope] <-> hexacosanoyl-CoA [cytoplasm] | several | - | - | -
1-phosphatidyl-1D-myo-inositol 4,5-bisphosphate (1-16:0, 2-16:1) transport, cell envelope-cytoplasm | 1-phosphatidyl-1D-myo-inositol 4,5-bisphosphate (1-16:0, 2-16:1) [cell envelope] <-> 1-phosphatidyl-1D-myo-inositol 4,5-bisphosphate (1-16:0, 2-16:1) [cytoplasm] | several | - | - | -
1-phosphatidyl-1D-myo-inositol 4,5-bisphosphate (1-16:1, 2-16:1) transport, cell envelope-cytoplasm | 1-phosphatidyl-1D-myo-inositol 4,5-bisphosphate (1-16:1, 2-16:1) [cell envelope] <-> 1-phosphatidyl-1D-myo-inositol 4,5-bisphosphate (1-16:1, 2-16:1) [cytoplasm] | several | - | - | -
1-phosphatidyl-1D-myo-inositol 4,5-bisphosphate (1-18:0, 2-16:1) transport, cell envelope-cytoplasm | 1-phosphatidyl-1D-myo-inositol 4,5-bisphosphate (1-18:0, 2-16:1) [cell envelope] <-> 1-phosphatidyl-1D-myo-inositol 4,5-bisphosphate (1-18:0, 2-16:1) [cytoplasm] | several | - | - | -
1-phosphatidyl-1D-myo-inositol 4,5-bisphosphate (1-18:1, 2-16:1) transport, cell envelope-cytoplasm | 1-phosphatidyl-1D-myo-inositol 4,5-bisphosphate (1-18:1, 2-16:1) [cell envelope] <-> 1-phosphatidyl-1D-myo-inositol 4,5-bisphosphate (1-18:1, 2-16:1) [cytoplasm] | several | - | - | -
1-phosphatidyl-1D-myo-inositol 4,5-bisphosphate (1-16:0, 2-18:1) transport, cell envelope-cytoplasm | 1-phosphatidyl-1D-myo-inositol 4,5-bisphosphate (1-16:0, 2-18:1) [cell envelope] <-> 1-phosphatidyl-1D-myo-inositol 4,5-bisphosphate (1-16:0, 2-18:1) [cytoplasm] | several | - | - | -
1-phosphatidyl-1D-myo-inositol 4,5-bisphosphate (1-16:1, 2-18:1) transport, cell envelope-cytoplasm | 1-phosphatidyl-1D-myo-inositol 4,5-bisphosphate (1-16:1, 2-18:1) [cell envelope] <-> 1-phosphatidyl-1D-myo-inositol 4,5-bisphosphate (1-16:1, 2-18:1) [cytoplasm] | several | - | - | -
1-phosphatidyl-1D-myo-inositol 4,5-bisphosphate (1-18:0, 2-18:1) transport, cell envelope-cytoplasm | 1-phosphatidyl-1D-myo-inositol 4,5-bisphosphate (1-18:0, 2-18:1) [cell envelope] <-> 1-phosphatidyl-1D-myo-inositol 4,5-bisphosphate (1-18:0, 2-18:1) [cytoplasm] | several | - | - | -
1-phosphatidyl-1D-myo-inositol 4,5-bisphosphate (1-18:1, 2-18:1) transport, cell envelope-cytoplasm | 1-phosphatidyl-1D-myo-inositol 4,5-bisphosphate (1-18:1, 2-18:1) [cell envelope] <-> 1-phosphatidyl-1D-myo-inositol 4,5-bisphosphate (1-18:1, 2-18:1) [cytoplasm] | several | - | - | -
1-phosphatidyl-1D-myo-inositol 4-phosphate (1-16:0, 2-16:1) transport, cell envelope-cytoplasm | 1-phosphatidyl-1D-myo-inositol 4-phosphate (1-16:0, 2-16:1) [cell envelope] <-> 1-phosphatidyl-1D-myo-inositol 4-phosphate (1-16:0, 2-16:1) [cytoplasm] | several | - | - | -
1-phosphatidyl-1D-myo-inositol 4-phosphate (1-16:1, 2-16:1) transport, cell envelope-cytoplasm | 1-phosphatidyl-1D-myo-inositol 4-phosphate (1-16:1, 2-16:1) [cell envelope] <-> 1-phosphatidyl-1D-myo-inositol 4-phosphate (1-16:1, 2-16:1) [cytoplasm] | several | - | - | -
1-phosphatidyl-1D-myo-inositol 4-phosphate (1-18:0, 2-16:1) transport, cell envelope-cytoplasm | 1-phosphatidyl-1D-myo-inositol 4-phosphate (1-18:0, 2-16:1) [cell envelope] <-> 1-phosphatidyl-1D-myo-inositol 4-phosphate (1-18:0, 2-16:1) [cytoplasm] | several | - | - | -
1-phosphatidyl-1D-myo-inositol 4-phosphate (1-18:1, 2-16:1) transport, cell envelope-cytoplasm | 1-phosphatidyl-1D-myo-inositol 4-phosphate (1-18:1, 2-16:1) [cell envelope] <-> 1-phosphatidyl-1D-myo-inositol 4-phosphate (1-18:1, 2-16:1) [cytoplasm] | several | - | - | -
1-phosphatidyl-1D-myo-inositol 4-phosphate (1-16:0, 2-18:1) transport, cell envelope-cytoplasm | 1-phosphatidyl-1D-myo-inositol 4-phosphate (1-16:0, 2-18:1) [cell envelope] <-> 1-phosphatidyl-1D-myo-inositol 4-phosphate (1-16:0, 2-18:1) [cytoplasm] | several | - | - | -
1-phosphatidyl-1D-myo-inositol 4-phosphate (1-16:1, 2-18:1) transport, cell envelope-cytoplasm | 1-phosphatidyl-1D-myo-inositol 4-phosphate (1-16:1, 2-18:1) [cell envelope] <-> 1-phosphatidyl-1D-myo-inositol 4-phosphate (1-16:1, 2-18:1) [cytoplasm] | several | - | - | -
1-phosphatidyl-1D-myo-inositol 4-phosphate (1-18:0, 2-18:1) transport, cell envelope-cytoplasm | 1-phosphatidyl-1D-myo-inositol 4-phosphate (1-18:0, 2-18:1) [cell envelope] <-> 1-phosphatidyl-1D-myo-inositol 4-phosphate (1-18:0, 2-18:1) [cytoplasm] | several | - | - | -
1-phosphatidyl-1D-myo-inositol 4-phosphate (1-18:1, 2-18:1) transport, cell envelope-cytoplasm | 1-phosphatidyl-1D-myo-inositol 4-phosphate (1-18:1, 2-18:1) [cell envelope] <-> 1-phosphatidyl-1D-myo-inositol 4-phosphate (1-18:1, 2-18:1) [cytoplasm] | several | - | - | -

Genes: HNM1, PNS1, AQY2, YLL053C, AQY1, PHO87, PHO90, PHO84